The Consensus Genome-Scale Metabolic Model of Yeast (kaistsystemsbiology/MEResource): Starch and sucrose metabolism
Organism: Saccharomyces cerevisiae S288C
7 reactions and 17 genes.
The model file names no subsystems; reactions are grouped by the subsystem or pathway that their identifiers have in BiGG, VMH, KEGG or MetaCyc, so a group may be only a fragment of its pathway.

1. 1,3-beta-glucan synthase (r_0005), EC 2.4.1.34
   UDP-D-glucose [cytoplasm] => (1->3)-beta-D-glucan [cell envelope] + H+ [cytoplasm] + UDP [cytoplasm]
   Genes: GSC2 or FKS3 or (FKS1 and ELO2)
   Evidence: PMID 7649185

2. alpha-glucosidase (r_0198), EC 3.2.1.10, 3.2.1.20
   H2O + maltose => 2 D-glucose  (cytoplasm)
   Genes: MAL32 or IMA1 or MAL12 or IMA3 or IMA5 or IMA4

3. Isomaltose 6-alpha-D-glucanohydrolase (r_4318), EC 3.2.1.10
   H2O + Isomaltose <=> D-glucose + alpha-D-Glucose  (cytoplasm)
   Genes: IMA2

4. Dextrin 6-alpha-D-glucanohydrolase (r_4319), EC 3.2.1.10
   2 H2O + Dextrin <=> 2 D-glucose  (cytoplasm)
   Genes: IMA2

5. exo-1,3-beta-glucan glucohydrase (r_0370), EC 3.2.1.58, 3.2.1.6
   (1->3)-beta-D-glucan + H2O => D-glucose  (extracellular)
   Genes: EXG2 or BGL2 or EXG1 or DSE4 or SPR1
   Evidence: PMID 8458852

6. ATP:D-fructose 6-phosphotransferase (r_4287), EC 2.7.1.1
   ATP + beta-D-Fructose => ADP + H+ + beta-D-Fructose 6-phosphate  (cytoplasm)
   Genes: NGK1

7. Maltodextrin glucosidase (maltotriose) (r_4400), EC 3.2.1.20
   H2O + alpha-maltotriose => D-glucose + maltose  (extracellular)